Glutathione metabolism in Eggerthella lenta
Subsystem of Eggerthella lenta A2 (maitevs/proyecto_redes), a genome-scale metabolic model of Eggerthella lenta. It holds 3 reactions and 2 genes.
The model file names no subsystems; reactions are grouped by the subsystem or pathway that their identifiers have in BiGG, VMH, KEGG or MetaCyc, so a group may be only a fragment of its pathway.

reaction | equation | compartment | EC | gene rule | PMID
GGTA: Gamma-glutamyltransferase | L-glutamate + L-cysteinylglycine + H+ => H2O + Reduced glutathione | cytosol | - | - | -
GTHP: Glutathione Peroxidase | 2 Reduced glutathione + Hydrogen peroxide => Oxidized glutathione + 2 H2O | cytosol | - | Eggerthella_lenta_A2_CDS_1983_CDS or Eggerthella_lenta_A2_CDS_1983 or Eggerthella_lenta_A2_CDS_1983 or Eggerthella_lenta_A2_CDS_1983_CDS | -
GOR: Glutathione: 15-HPETE oxidoreductase | 15S-hydroperoxy-eicosatetraenoate + 2 Reduced glutathione <=> Oxidized glutathione + H2O + 15S-Hydroxy-5Z,8Z,11Z,13E-Eicosatetraenoate | cytosol | - | Eggerthella_lenta_A2_CDS_1983_CDS or Eggerthella_lenta_A2_CDS_1983 | -